# Biosynthesis of cofactors - Cupriavidus taiwanensis (part 1 of 2)
KEGG pathway cti01240
Organism: Cupriavidus taiwanensis (Prokaryotes > Bacteria > Betaproteobacteria > Cupriavidus)
The steps and any description are KEGG's general ones. This genome's genes are matched to them by orthology.
Class: Pathway map

Heme biosynthesis, plants and bacteria, glutamate => heme (module M00121, complete in this genome)
1) L-Glutamate => L-Glutamyl-tRNA(Glu). tRNA(Glu) + L-Glutamate + ATP <=> L-Glutamyl-tRNA(Glu) + Diphosphate + AMP (R05578, EC 6.1.1.17). Catalysed by glutamyl-tRNA synthetase: gltX (RALTA_A1946).
2) L-Glutamyl-tRNA(Glu) => (S)-4-Amino-5-oxopentanoate. L-Glutamyl-tRNA(Glu) + NADPH + H+ <=> (S)-4-Amino-5-oxopentanoate + tRNA(Glu) + NADP+ (R04109, EC 1.2.1.70). Catalysed by glutamyl-tRNA reductase: hemA (RALTA_A2794).
3) (S)-4-Amino-5-oxopentanoate => 5-Aminolevulinate. 5-Aminolevulinate <=> (S)-4-Amino-5-oxopentanoate (R02272, EC 5.4.3.8). Catalysed by glutamate-1-semialdehyde 2,1-aminomutase: hemL (RALTA_A0720).
4) 5-Aminolevulinate => Porphobilinogen. 2 5-Aminolevulinate <=> Porphobilinogen + 2 H2O (R00036, EC 4.2.1.24). Catalysed by porphobilinogen synthase: hemB (RALTA_A2913).
5) Porphobilinogen => Hydroxymethylbilane. 4 Porphobilinogen + H2O <=> Hydroxymethylbilane + 4 Ammonia (R00084, EC 2.5.1.61). Catalysed by hydroxymethylbilane synthase: hemC (RALTA_A2402).
6) Hydroxymethylbilane => Uroporphyrinogen III. Hydroxymethylbilane <=> Uroporphyrinogen III + H2O (R03165, EC 4.2.1.75). Catalysed by uroporphyrinogen III methyltransferase / synthase: RALTA_A2401.
7) Uroporphyrinogen III => Coproporphyrinogen III. Uroporphyrinogen III <=> Coproporphyrinogen III + 4 CO2 (R03197, EC 4.1.1.37). Catalysed by uroporphyrinogen decarboxylase: hemE (RALTA_A3088).
8) Coproporphyrinogen III => Protoporphyrinogen IX. Coproporphyrinogen III + Oxygen <=> Protoporphyrinogen IX + 2 CO2 + 2 H2O (R03220, EC 1.3.3.3). Catalysed by coproporphyrinogen III oxidase: hemF (RALTA_A0857). Alternatively: Coproporphyrinogen III + 2 S-Adenosyl-L-methionine <=> Protoporphyrinogen IX + 2 CO2 + 2 L-Methionine + 2 5'-Deoxyadenosine (R06895, EC 1.3.98.3). Catalysed by oxygen-independent coproporphyrinogen III oxidase: hemN (RALTA_A3070).
9) Protoporphyrinogen IX => Protoporphyrin. Protoporphyrinogen IX + 3 Acceptor <=> Protoporphyrin + 3 Reduced acceptor (R12605, EC 1.3.99.-). Catalysed by protoporphyrinogen IX oxidase: Conserved hypothetical protein (RALTA_A2611).
10) Protoporphyrin => Heme. Protoporphyrin + Fe2+ <=> Heme + 2 H+ (R00310, EC 4.98.1.1). Catalysed by protoporphyrin/coproporphyrin ferrochelatase: hemH (RALTA_A1114).

Cobalamin biosynthesis, cobyrinate a,c-diamide => cobalamin (module M00122, complete in this genome)
1) Cob(II)yrinate a,c diamide => Adenosyl cobyrinate a,c diamide. 2 ATP + 2 Cob(II)yrinate a,c diamide + [Reduced NADPH---hemoprotein reductase] <=> 2 Triphosphate + 2 Adenosyl cobyrinate a,c diamide + [Oxidized NADPH---hemoprotein reductase] (R12184, EC 2.5.1.17). Catalysed by cob(I)alamin adenosyltransferase: RALTA_A2565; cob(I)alamin adenosyltransferase: btuR (RALTA_A2443).
2) Adenosyl cobyrinate a,c diamide => Adenosyl cobyrinate hexaamide. Adenosyl cobyrinate a,c diamide + 4 L-Glutamine + 4 ATP + 4 H2O <=> Adenosyl cobyrinate hexaamide + 4 L-Glutamate + 4 Orthophosphate + 4 ADP (R05225, EC 6.3.5.10). Catalysed by adenosylcobyric acid synthase: cobQ (RALTA_A2435).
3) Adenosyl cobyrinate hexaamide => Adenosyl cobinamide. ATP + Adenosyl cobyrinate hexaamide + (R)-1-Aminopropan-2-ol <=> ADP + Orthophosphate + Adenosyl cobinamide (R07302, EC 6.3.1.10). Catalysed by cobalamin biosynthesis protein CobC: cobD (RALTA_A2438); adenosylcobinamide-phosphate synthase: RALTA_A2204, cbiB (RALTA_A2437).
4) Adenosyl cobinamide => Adenosyl cobinamide phosphate. Adenosyl cobinamide + ATP <=> Adenosyl cobinamide phosphate + ADP (R05221, EC 2.7.1.156). Catalysed by adenosylcobinamide kinase / adenosylcobinamide-phosphate guanylyltransferase: cobU (RALTA_A2436). Alternatively: Adenosyl cobinamide + GTP <=> Adenosyl cobinamide phosphate + GDP (R06558, EC 2.7.1.156). Catalysed by adenosylcobinamide kinase / adenosylcobinamide-phosphate guanylyltransferase: cobU.
* Alternative to steps 3-4: Adenosyl cobyrinate hexaamide => Adenosyl cobinamide phosphate. Adenosyl cobyrinate hexaamide + D-1-Aminopropan-2-ol O-phosphate + ATP <=> Adenosyl cobinamide phosphate + ADP + Orthophosphate (R06529, EC 6.3.1.10). Catalysed by cobalamin biosynthesis protein CobC: cobD; adenosylcobinamide-phosphate synthase: RALTA_A2204, cbiB.
5) Adenosyl cobinamide phosphate => Adenosine-GDP-cobinamide. Adenosyl cobinamide phosphate + GTP <=> Adenosine-GDP-cobinamide + Diphosphate (R05222, EC 2.7.7.62). Catalysed by adenosylcobinamide kinase / adenosylcobinamide-phosphate guanylyltransferase: cobU.
6) New starting compound: Dimethylbenzimidazole => N1-(5-Phospho-alpha-D-ribosyl)-5,6-dimethylbenzimidazole. Nicotinate D-ribonucleotide + Dimethylbenzimidazole <=> Nicotinate + N1-(5-Phospho-alpha-D-ribosyl)-5,6-dimethylbenzimidazole + H+ (R04148, EC 2.4.2.21). Catalysed by nicotinate-nucleotide--dimethylbenzimidazole phosphoribosyltransferase: cobT1 (RALTA_A2442).
7) N1-(5-Phospho-alpha-D-ribosyl)-5,6-dimethylbenzimidazole => alpha-Ribazole. N1-(5-Phospho-alpha-D-ribosyl)-5,6-dimethylbenzimidazole + H2O <=> alpha-Ribazole + Orthophosphate (R04594, EC 3.1.3.73). Catalysed by alpha-ribazole phosphatase: cobC (RALTA_A2440).
8) Adenosine-GDP-cobinamide + alpha-Ribazole => Cobamide coenzyme. Cobamide coenzyme + GMP <=> Adenosine-GDP-cobinamide + alpha-Ribazole (R05223, EC 2.7.8.26). Catalysed by adenosylcobinamide-GDP ribazoletransferase: cobS1 (RALTA_A2441).

Tetrahydrofolate biosynthesis, GTP => THF (module M00126, complete in this genome)
1) GTP => Formamidopyrimidine nucleoside triphosphate. GTP + H2O <=> Formamidopyrimidine nucleoside triphosphate (R00428, EC 3.5.4.16). Catalysed by GTP cyclohydrolase IA: RALTA_B1670; GTP cyclohydrolase IB: RALTA_A2234.
2) Formamidopyrimidine nucleoside triphosphate => 2,5-Diaminopyrimidine nucleoside triphosphate. Formamidopyrimidine nucleoside triphosphate + H2O <=> 2,5-Diaminopyrimidine nucleoside triphosphate + Formate (R05046, EC 3.5.4.16). Catalysed by GTP cyclohydrolase IA: RALTA_B1670; GTP cyclohydrolase IB: RALTA_A2234.
3) 2,5-Diaminopyrimidine nucleoside triphosphate <=> 2,5-Diamino-6-(5'-triphosphoryl-3',4'-trihydroxy-2'-oxopentyl)-amino-4-oxopyrimidine (R05048, EC 3.5.4.16). Catalysed by GTP cyclohydrolase IA: RALTA_B1670; GTP cyclohydrolase IB: RALTA_A2234.
4) 2,5-Diamino-6-(5'-triphosphoryl-3',4'-trihydroxy-2'-oxopentyl)-amino-4-oxopyrimidine => 7,8-Dihydroneopterin 3'-triphosphate. 7,8-Dihydroneopterin 3'-triphosphate + H2O <=> 2,5-Diamino-6-(5'-triphosphoryl-3',4'-trihydroxy-2'-oxopentyl)-amino-4-oxopyrimidine (R04639, EC 3.5.4.16). Catalysed by GTP cyclohydrolase IA: RALTA_B1670; GTP cyclohydrolase IB: RALTA_A2234.
5) 7,8-Dihydroneopterin 3'-triphosphate => Dihydroneopterin phosphate. 7,8-Dihydroneopterin 3'-triphosphate + H2O <=> Dihydroneopterin phosphate + Diphosphate (R04638, EC 3.6.1.67). Catalysed by dihydroneopterin triphosphate diphosphatase: nudB (RALTA_A0398).
6) Dihydroneopterin phosphate => 7,8-Dihydroneopterin. Reaction R04621. No gene is listed for this step.
* Alternative to steps 5-6: 7,8-Dihydroneopterin 3'-triphosphate => 7,8-Dihydroneopterin. 7,8-Dihydroneopterin 3'-triphosphate + 3 H2O <=> 7,8-Dihydroneopterin + 3 Orthophosphate (R04620, EC 3.1.3.1). Catalysed by alkaline phosphatase D: phoD (RALTA_B0704).
7) 7,8-Dihydroneopterin => 6-(Hydroxymethyl)-7,8-dihydropterin. 7,8-Dihydroneopterin <=> Glycolaldehyde + 6-(Hydroxymethyl)-7,8-dihydropterin (R03504, EC 4.1.2.25). Catalysed by 7,8-dihydroneopterin aldolase/epimerase/oxygenase: RALTA_A0201.
8) 6-(Hydroxymethyl)-7,8-dihydropterin => 6-Hydroxymethyl-7,8-dihydropterin diphosphate. ATP + 6-(Hydroxymethyl)-7,8-dihydropterin <=> AMP + 6-Hydroxymethyl-7,8-dihydropterin diphosphate (R03503, EC 2.7.6.3). Catalysed by 2-amino-4-hydroxy-6-hydroxymethyldihydropteridine diphosphokinase: folK (RALTA_A2557).
9) From the product of step 7: 6-(Hydroxymethyl)-7,8-dihydropterin => Dihydropteroate. 6-(Hydroxymethyl)-7,8-dihydropterin + 4-Aminobenzoate <=> Dihydropteroate + H2O (R03066, EC 2.5.1.15). Catalysed by dihydropteroate synthase: folP (RALTA_A1977).
10) From the product of step 8: 6-Hydroxymethyl-7,8-dihydropterin diphosphate => Dihydropteroate. 6-Hydroxymethyl-7,8-dihydropterin diphosphate + 4-Aminobenzoate <=> Diphosphate + Dihydropteroate (R03067, EC 2.5.1.15). Catalysed by dihydropteroate synthase: folP.
11) Dihydropteroate => Dihydrofolate. ATP + Dihydropteroate + L-Glutamate <=> ADP + Orthophosphate + Dihydrofolate (R02237, EC 6.3.2.12, 6.3.2.17). Catalysed by dihydrofolate synthase / folylpolyglutamate synthase: folC (RALTA_A2108).
12) Dihydrofolate <=> Tetrahydrofolate. Tetrahydrofolate + NAD+ <=> Dihydrofolate + NADH + H+ (R00936, EC 1.5.1.3). Catalysed by dihydrofolate reductase: folA (RALTA_A2195). Alternatively: Tetrahydrofolate + NADP+ <=> Dihydrofolate + NADPH + H+ (R00939, EC 1.5.1.3). Catalysed by dihydrofolate reductase: folA.

Ubiquinone biosynthesis, O2-independent, prokaryotes, chorismate (+ polyprenyl-PP) => ubiquinol (module M00989, complete in this genome)
1) Chorismate <=> 4-Hydroxybenzoate. 4-Hydroxybenzoate + Pyruvate <=> Chorismate (R01302, EC 4.1.3.40). Catalysed by chorismate lyase: RALTA_A2640.
2) 4-Hydroxybenzoate + all-trans-Polyprenyl diphosphate => 4-Hydroxy-3-polyprenylbenzoate. all-trans-Polyprenyl diphosphate + 4-Hydroxybenzoate <=> 4-Hydroxy-3-polyprenylbenzoate + Diphosphate (R05000, EC 2.5.1.39). Catalysed by 4-hydroxybenzoate polyprenyltransferase: ubiA (RALTA_A2582).
3) 4-Hydroxy-3-polyprenylbenzoate => 2-Polyprenylphenol. 2-Polyprenylphenol + CO2 <=> 4-Hydroxy-3-polyprenylbenzoate (R04985, EC 4.1.1.98). Catalysed by 4-hydroxy-3-polyprenylbenzoate decarboxylase: ubiD (RALTA_A2343); flavin prenyltransferase: ubiX2 (RALTA_A2799).
4) 2-Polyprenylphenol => 2-Polyprenyl-6-hydroxyphenol. 2-Polyprenylphenol + Prephenate + Acceptor <=> 2-Polyprenyl-6-hydroxyphenol + Phenylpyruvate + CO2 + Reduced acceptor (R13439, EC 1.97.1.15). Catalysed by 2-(all-trans-polyprenyl)phenol 6-hydroxylase (prephenate) UbiU: RALTA_B2094; 2-(all-trans-polyprenyl)phenol 6-hydroxylase (prephenate) UbiV: RALTA_B2093.
5) 2-Polyprenyl-6-hydroxyphenol => 2-Polyprenyl-6-methoxyphenol. 2-Polyprenyl-6-hydroxyphenol + S-Adenosyl-L-methionine <=> 2-Polyprenyl-6-methoxyphenol + S-Adenosyl-L-homocysteine (R08769, EC 2.1.1.222). Catalysed by 2-polyprenyl-6-hydroxyphenyl methylase / 3-demethylubiquinone-9 3-methyltransferase: ubiG (RALTA_A0768).
6) 2-Polyprenyl-6-methoxyphenol => 2-Methoxy-6-all-trans-polyprenyl-1,4-benzoquinol. 2-Polyprenyl-6-methoxyphenol + Prephenate + Acceptor <=> 2-Methoxy-6-all-trans-polyprenyl-1,4-benzoquinol + Phenylpyruvate + CO2 + Reduced acceptor (R13440, EC 1.97.1.15). Catalysed by 2-(all-trans-polyprenyl)phenol 6-hydroxylase (prephenate) UbiU: RALTA_B2094; 2-(all-trans-polyprenyl)phenol 6-hydroxylase (prephenate) UbiV: RALTA_B2093.
7) 2-Methoxy-6-all-trans-polyprenyl-1,4-benzoquinol => 5-Methoxy-2-methyl-3-(all-trans-polyprenyl)benzene-1,4-diol. S-Adenosyl-L-methionine + 2-Methoxy-6-all-trans-polyprenyl-1,4-benzoquinol <=> S-Adenosyl-L-homocysteine + 5-Methoxy-2-methyl-3-(all-trans-polyprenyl)benzene-1,4-diol (R09737, EC 2.1.1.201). Catalysed by demethylmenaquinone methyltransferase / 2-methoxy-6-polyprenyl-1,4-benzoquinol methylase: ubiE (RALTA_A0387).
8) 5-Methoxy-2-methyl-3-(all-trans-polyprenyl)benzene-1,4-diol => 3-Demethylubiquinol. 5-Methoxy-2-methyl-3-(all-trans-polyprenyl)benzene-1,4-diol + Prephenate + Acceptor <=> 3-Demethylubiquinol + Phenylpyruvate + CO2 + Reduced acceptor (R13441, EC 1.97.1.15). Catalysed by 2-(all-trans-polyprenyl)phenol 6-hydroxylase (prephenate) UbiU: RALTA_B2094; 2-(all-trans-polyprenyl)phenol 6-hydroxylase (prephenate) UbiV: RALTA_B2093.
9) 3-Demethylubiquinol => Ubiquinol. S-Adenosyl-L-methionine + 3-Demethylubiquinol <=> S-Adenosyl-L-homocysteine + Ubiquinol (R12657, EC 2.1.1.64). Catalysed by 2-polyprenyl-6-hydroxyphenyl methylase / 3-demethylubiquinone-9 3-methyltransferase: ubiG.

NAD biosynthesis, aspartate => quinolinate => NAD (module M00115, complete in this genome)
1) L-Aspartate => Iminoaspartate. L-Aspartate + Oxygen <=> Iminoaspartate + Hydrogen peroxide (R00481, EC 1.4.3.16). Catalysed by L-aspartate oxidase: nadB (RALTA_A2511). Alternatively: L-Aspartate + NAD+ <=> Iminoaspartate + NADH + H+ (R07410, EC 1.4.1.21). Catalysed by aspartate dehydrogenase: nadX (RALTA_B0572). Alternatively: L-Aspartate + NADP+ <=> Iminoaspartate + NADPH + H+ (R07407, EC 1.4.1.21). Catalysed by aspartate dehydrogenase: nadX.
2) Iminoaspartate => Quinolinate. Quinolinate + 2 H2O + Orthophosphate <=> Iminoaspartate + Glycerone phosphate (R04292, EC 2.5.1.72). Catalysed by quinolinate synthase: nadA (RALTA_A2513).
3) Quinolinate => Nicotinate D-ribonucleotide. Nicotinate D-ribonucleotide + Diphosphate + CO2 <=> Quinolinate + 5-Phospho-alpha-D-ribose 1-diphosphate (R03348, EC 2.4.2.19). Catalysed by nicotinate-nucleotide pyrophosphorylase (carboxylating): nadC (RALTA_A2512), RALTA_B0358.
4) Nicotinate D-ribonucleotide => Deamino-NAD+. ATP + Nicotinate D-ribonucleotide <=> Diphosphate + Deamino-NAD+ (R03005, EC 2.7.7.18). Catalysed by nicotinate-nucleotide adenylyltransferase: nadD (RALTA_A0856).
5) Deamino-NAD+ => NAD+. ATP + Deamino-NAD+ + L-Glutamine + H2O <=> AMP + Diphosphate + NAD+ + L-Glutamate (R00257, EC 6.3.5.1). Catalysed by NAD+ synthase (glutamine-hydrolysing): nadE (RALTA_A0735).

Pyrimidine ribonucleotide biosynthesis, UMP => UDP/UTP,CDP/CTP (module M00052, complete in this genome)
1) UMP <=> UDP. ATP + UMP <=> ADP + UDP (R00158, EC 2.7.4.22). Catalysed by uridylate kinase: pyrH (RALTA_A1689).
2) UDP <=> UTP. ATP + UDP <=> ADP + UTP (R00156, EC 2.7.4.6). Catalysed by nucleoside-diphosphate kinase: ndk (RALTA_A1913).
3) UTP => CTP. ATP + UTP + Ammonia <=> ADP + Orthophosphate + CTP (R00571, EC 6.3.4.2). Catalysed by CTP synthase: pyrG (RALTA_A1165). Alternatively: ATP + UTP + L-Glutamine + H2O <=> ADP + Orthophosphate + CTP + L-Glutamate (R00573, EC 6.3.4.2). Catalysed by CTP synthase: pyrG.
4) CTP <=> CDP. ATP + CDP <=> ADP + CTP (R00570, EC 2.7.4.6). Catalysed by nucleoside-diphosphate kinase: ndk.

Pantothenate biosynthesis, valine/L-aspartate => pantothenate (module M00119, complete in this genome)
1) L-Valine <=> 3-Methyl-2-oxobutanoic acid. L-Valine + 2-Oxoglutarate <=> 3-Methyl-2-oxobutanoic acid + L-Glutamate (R01214, EC 2.6.1.42). Catalysed by branched-chain amino acid aminotransferase: ilvE (RALTA_A0516), RALTA_A1402.
2) 3-Methyl-2-oxobutanoic acid => 2-Dehydropantoate. 5,10-Methylenetetrahydrofolate + 3-Methyl-2-oxobutanoic acid + H2O <=> Tetrahydrofolate + 2-Dehydropantoate (R01226, EC 2.1.2.11). Catalysed by 3-methyl-2-oxobutanoate hydroxymethyltransferase: panB (RALTA_A2559).
3) 2-Dehydropantoate => (R)-Pantoate. (R)-Pantoate + NADP+ <=> 2-Dehydropantoate + NADPH + H+ (R02472, EC 1.1.1.169). Catalysed by 2-dehydropantoate 2-reductase: panE (RALTA_B1517).
4) New starting compound: L-Aspartate => beta-Alanine. L-Aspartate <=> beta-Alanine + CO2 (R00489, EC 4.1.1.11). Catalysed by aspartate 1-decarboxylase: panD (RALTA_A2605).
5) (R)-Pantoate + beta-Alanine => Pantothenate. ATP + (R)-Pantoate + beta-Alanine <=> AMP + Diphosphate + Pantothenate (R02473, EC 6.3.2.1). Catalysed by pantoate--beta-alanine ligase: panC (RALTA_A2433).

Coenzyme A biosynthesis, pantothenate => CoA (module M00120, complete in this genome)
1) Pantothenate => D-4'-Phosphopantothenate. ATP + Pantothenate <=> ADP + D-4'-Phosphopantothenate (R03018, EC 2.7.1.33). Catalysed by type III pantothenate kinase: RALTA_A0078.
2) D-4'-Phosphopantothenate => (R)-4'-Phosphopantothenoyl-L-cysteine. CTP + D-4'-Phosphopantothenate + L-Cysteine <=> CMP + Diphosphate + (R)-4'-Phosphopantothenoyl-L-cysteine (R04231, EC 6.3.2.5). Catalysed by phosphopantothenoylcysteine decarboxylase / phosphopantothenate---cysteine ligase: dfp (RALTA_A2523).
3) (R)-4'-Phosphopantothenoyl-L-cysteine => Pantetheine 4'-phosphate. (R)-4'-Phosphopantothenoyl-L-cysteine <=> Pantetheine 4'-phosphate + CO2 (R03269, EC 4.1.1.36). Catalysed by phosphopantothenoylcysteine decarboxylase / phosphopantothenate---cysteine ligase: dfp.
4) Pantetheine 4'-phosphate => Dephospho-CoA. ATP + Pantetheine 4'-phosphate <=> Diphosphate + Dephospho-CoA (R03035, EC 2.7.7.3). Catalysed by pantetheine-phosphate adenylyltransferase: coaD (RALTA_A0312).
5) Dephospho-CoA => CoA. ATP + Dephospho-CoA <=> ADP + CoA (R00130, EC 2.7.1.24). Catalysed by dephospho-CoA kinase: coaE (RALTA_A2713).

Biotin biosynthesis, pimeloyl-ACP/CoA => biotin (module M00123, complete in this genome)
1) Pimeloyl-[acyl-carrier protein] => 8-Amino-7-oxononanoate. Pimeloyl-[acyl-carrier protein] + L-Alanine <=> 8-Amino-7-oxononanoate + Acyl-carrier protein + CO2 (R10124, EC 2.3.1.47). Catalysed by 8-amino-7-oxononanoate synthase: bioF (RALTA_A0124), RALTA_B0421.
2) New starting compound: Pimeloyl-CoA => 8-Amino-7-oxononanoate. Pimeloyl-CoA + L-Alanine <=> 8-Amino-7-oxononanoate + CoA + CO2 (R03210, EC 2.3.1.47). Catalysed by 8-amino-7-oxononanoate synthase: bioF, RALTA_B0421.
3) 8-Amino-7-oxononanoate => 7,8-Diaminononanoate. S-Adenosyl-L-methionine + 8-Amino-7-oxononanoate <=> S-Adenosyl-4-methylthio-2-oxobutanoate + 7,8-Diaminononanoate (R03231, EC 2.6.1.62). Catalysed by adenosylmethionine---8-amino-7-oxononanoate aminotransferase: bioA (RALTA_A0123).
4) 7,8-Diaminononanoate => Dethiobiotin. ATP + 7,8-Diaminononanoate + CO2 <=> ADP + Orthophosphate + Dethiobiotin (R03182, EC 6.3.3.3). Catalysed by dethiobiotin synthetase: bioD (RALTA_A0125).
5) Dethiobiotin => Biotin. Dethiobiotin + Sulfur donor + 2 S-Adenosyl-L-methionine + 2 e- + 2 H+ <=> Biotin + 2 L-Methionine + 2 5'-Deoxyadenosine (R01078, EC 2.8.1.6). Catalysed by biotin synthase: bioB (RALTA_A0126).

Molybdenum cofactor biosynthesis, GTP => molybdenum cofactor (module M00880, complete in this genome)
1) GTP => (8S)-3',8-Cyclo-7,8-dihydroguanosine 5'-triphosphate. GTP + S-Adenosyl-L-methionine + Reduced acceptor <=> (8S)-3',8-Cyclo-7,8-dihydroguanosine 5'-triphosphate + 5'-Deoxyadenosine + L-Methionine + Acceptor (R09394, EC 4.1.99.22). Catalysed by GTP 3',8-cyclase: moaA (RALTA_A2084), moaA (RALTA_B1731).
2) (8S)-3',8-Cyclo-7,8-dihydroguanosine 5'-triphosphate => Precursor Z. (8S)-3',8-Cyclo-7,8-dihydroguanosine 5'-triphosphate + H2O <=> Precursor Z + Diphosphate (R11372, EC 4.6.1.17). Catalysed by cyclic pyranopterin monophosphate synthase: moaC (RALTA_A0509).
3) Precursor Z => Molybdopterin. Precursor Z + 2 Thiocarboxy-[sulfur-carrier protein] <=> Molybdopterin + 2 Sulfur-carrier protein (R09395, EC 2.8.1.12). Catalysed by molybdopterin synthase catalytic subunit: moaE (RALTA_A1806).
4) Molybdopterin => Adenylated molybdopterin. ATP + Molybdopterin <=> Diphosphate + Adenylated molybdopterin (R09726, EC 2.7.7.75). Catalysed by molybdopterin adenylyltransferase: mogA (RALTA_A2198).
5) Adenylated molybdopterin => Molybdoenzyme molybdenum cofactor. Adenylated molybdopterin + Molybdate <=> Molybdoenzyme molybdenum cofactor + AMP + H2O (R09735, EC 2.10.1.1). Catalysed by molybdopterin molybdotransferase: moeA2 (RALTA_A1808), moeA1 (RALTA_A2086), moeA3 (RALTA_B1734).

Adenine ribonucleotide biosynthesis, IMP => ADP,ATP (module M00049, complete in this genome)
1) IMP => N6-(1,2-Dicarboxyethyl)-AMP. GTP + IMP + L-Aspartate <=> GDP + Orthophosphate + N6-(1,2-Dicarboxyethyl)-AMP (R01135, EC 6.3.4.4). Catalysed by adenylosuccinate synthase: purA (RALTA_A1898), purAlike (RALTA_B0848).
2) N6-(1,2-Dicarboxyethyl)-AMP => AMP. N6-(1,2-Dicarboxyethyl)-AMP <=> Fumarate + AMP (R01083, EC 4.3.2.2). Catalysed by adenylosuccinate lyase: purB (RALTA_A2600).
3) AMP => ADP. ATP + AMP <=> 2 ADP (R00127, EC 2.7.4.3). Catalysed by adenylate kinase: adk (RALTA_A0559).
4) ADP => ATP. ATP + NDP <=> ADP + Nucleoside triphosphate (R00331, EC 2.7.4.6). Catalysed by nucleoside-diphosphate kinase: ndk.

Lipoic acid biosynthesis, plants and bacteria, octanoyl-ACP => dihydrolipoyl-E2/H (module M00881, complete in this genome)
1) Octanoyl-[acp] => [Lipoyl-carrier protein E2]-N6-octanoyl-L-lysine. Octanoyl-[acp] + Lipoyl-carrier protein E2 <=> [Lipoyl-carrier protein E2]-N6-octanoyl-L-lysine + Acyl-carrier protein (R12427, EC 2.3.1.181). Catalysed by lipoyl(octanoyl) transferase: lipB (RALTA_A0062).
2) [Lipoyl-carrier protein E2]-N6-octanoyl-L-lysine => Enzyme N6-(dihydrolipoyl)lysine. [Lipoyl-carrier protein E2]-N6-octanoyl-L-lysine + [Fe-S] cluster scaffold protein carrying a [4Fe-4S]2+ cluster + 2 S-Adenosyl-L-methionine + 2 Reduced [2Fe-2S] ferredoxin + 8 H+ <=> Enzyme N6-(dihydrolipoyl)lysine + [Fe-S] cluster scaffold protein + 2 Hydrogen sulfide + 4 Fe2+ + 2 L-Methionine + 2 5'-Deoxyadenosine + 2 Oxidized [2Fe-2S] ferredoxin (R12423, EC 2.8.1.8). Catalysed by lipoyl synthase: lipA (RALTA_A0063).
3) From the substrate of step 1: Octanoyl-[acp] => [Glycine cleavage system H]-N6-octanoyl-L-lysine. Octanoyl-[acp] + Glycine cleavage system H <=> [Glycine cleavage system H]-N6-octanoyl-L-lysine + Acyl-carrier protein (R12428, EC 2.3.1.181). Catalysed by lipoyl(octanoyl) transferase: lipB.
4) [Glycine cleavage system H]-N6-octanoyl-L-lysine => Dihydrolipoylprotein. [Glycine cleavage system H]-N6-octanoyl-L-lysine + [Fe-S] cluster scaffold protein carrying a [4Fe-4S]2+ cluster + 2 S-Adenosyl-L-methionine + 2 Reduced [2Fe-2S] ferredoxin + 8 H+ <=> Dihydrolipoylprotein + [Fe-S] cluster scaffold protein + 2 Hydrogen sulfide + 4 Fe2+ + 2 L-Methionine + 2 5'-Deoxyadenosine + 2 Oxidized [2Fe-2S] ferredoxin (R12424, EC 2.8.1.8). Catalysed by lipoyl synthase: lipA.

Glutathione biosynthesis, glutamate => glutathione (module M00118, complete in this genome)
1) L-Glutamate => gamma-L-Glutamyl-L-cysteine. ATP + L-Glutamate + L-Cysteine <=> ADP + Orthophosphate + gamma-L-Glutamyl-L-cysteine (R00894, EC 6.3.2.2). Catalysed by glutamate---cysteine ligase: RALTA_A0261.
2) gamma-L-Glutamyl-L-cysteine => Glutathione. ATP + gamma-L-Glutamyl-L-cysteine + Glycine <=> ADP + Orthophosphate + Glutathione (R00497, EC 6.3.2.3). Catalysed by glutathione synthase: gshB (RALTA_A0262).

Pimeloyl-ACP biosynthesis, BioC-BioH pathway, malonyl-ACP => pimeloyl-ACP (module M00572, partly present)
1) Malonyl-[acyl-carrier protein] => Malonyl-[acp] methyl ester. S-Adenosyl-L-methionine + Malonyl-[acyl-carrier protein] <=> S-Adenosyl-L-homocysteine + Malonyl-[acp] methyl ester (R09543, EC 2.1.1.197). Catalysed by malonyl-CoA O-methyltransferase: RALTA_A0284.
2) Malonyl-[acp] methyl ester => 3-Ketoglutaryl-[acp] methyl ester. Malonyl-[acp] methyl ester + Malonyl-[acyl-carrier protein] <=> 3-Ketoglutaryl-[acp] methyl ester + CO2 + Acyl-carrier protein (R10115, EC 2.3.1.179, 2.3.1.41). Catalysed by 3-oxoacyl-[acyl-carrier-protein] synthase I: RALTA_B1477; 3-oxoacyl-[acyl-carrier-protein] synthase II: fabF (RALTA_A2067).
3) 3-Ketoglutaryl-[acp] methyl ester => 3-Hydroxyglutaryl-[acp] methyl ester. 3-Ketoglutaryl-[acp] methyl ester + NADPH + H+ <=> 3-Hydroxyglutaryl-[acp] methyl ester + NADP+ (R10116, EC 1.1.1.100). Catalysed by 3-oxoacyl-[acyl-carrier protein] reductase: RALTA_A0729, RALTA_A0876, fabG1 (RALTA_A2070), RALTA_A2639, RALTA_B0209, RALTA_B0508, fabG2 (RALTA_B2239).
